beta-Alanine metabolism in Natranaerobius thermophilus (strain ATCC BAA-1301 / DSM 18059 / JW/NM-WN-LF)
Subsystem of Path2Models BMID000000140598, a genome-scale metabolic model of Natranaerobius thermophilus (strain ATCC BAA-1301 / DSM 18059 / JW/NM-WN-LF). It holds 4 reactions and 5 genes.
The model assigns no subsystems; reactions are grouped by the KEGG pathway of their KEGG reaction, so a group may be only a fragment of its pathway. Arrows are two-way because the pipeline did not curate directions.

1. S-adenosylmethioninamine:spermidine 3-aminopropyltransferase (MNXR4895_i), EC 2.5.1.16, 2.5.1.22
   H(+) + 5'-S-methyl-5'-thioadenosine + spermine(4+) <=> spermidine(3+) + S-adenosylmethioninaminium  (intracellular)
   Genes: Nther_0905 or MetaCyc_GHRL_931_MONOMER or MetaCyc_GHRL_2023_MONOMER

2. 5,6-Dihydrouracil:NADP+ oxidoreductase (MNXR1810_i), EC 1.3.1.1, 1.3.1.2
   H(+) + uracil + NADPH <=> NADP(+) + 5,6-dihydrouracil  (intracellular)

3. 5,6-Dihydrouracil amidohydrolase (MNXR1580_i), EC 3.5.2.2
   H2O + 5,6-dihydrouracil <=> H(+) + N-carbamoyl-beta-alaninate  (intracellular)
   Genes: MetaCyc_GHRL_891_MONOMER

4. N-Carbamoyl-beta-alanine amidohydrolase (MNXR5290_i), EC 3.5.1.6
   2 H(+) + H2O + N-carbamoyl-beta-alaninate <=> CO(2) + beta-alanine zwitterion + NH4(+)  (intracellular)
   Genes: MetaCyc_GHRL_1650_MONOMER